Biotin metabolism in Fusobacterium polymorphum
Subsystem of 76857.9 (emmamglass/Bacterial_Pathogens_GENRE_Database), a genome-scale metabolic model of Fusobacterium polymorphum. It holds 7 reactions and 8 genes.
The model file names no subsystems; reactions are grouped by the subsystem or pathway that their identifiers have in BiGG, VMH, KEGG or MetaCyc, so a group may be only a fragment of its pathway.
Gene identifiers with a prefix, such as fnc:HMPREF0946_00323, appear to be sequence matches in KEGG and can belong to other species.

reaction | equation | compartment | EC | gene rule | PMID
rxn16573_c: Pimelyl-[Acyl-Carrier Protein] Methyl Ester Hydrolase | O-[S-(6-methoxycarbonylhexanoyl)pantetheine-4'-phosphoryl]-L-serine(1-) residue + H2O <-> 7-Hydroxy-7-oxoheptanoyl-[acyl-carrier protein] + Methanol | cytosol | 3.1.1.85 | fnc:HMPREF0946_00323 | -
rxn16385_c: S-Adenosyl-L-Methionine:Malonyl-Coa O-Methyltransferase | S-Adenosyl-L-methionine + Malonyl-CoA <-> Malonyl-CoA methyl ester + S-Adenosyl-homocysteine | cytosol | 2.1.1.197 | fnu:FN0851 or cbn:CbC4_0593 | -
rxn00792_c: Biotin:CoA ligase (AMP-forming) | BIOT + ATP -> Biotinyl-5-AMP + PPi | cytosol | 6.2.1.11, 6.3.4.10, 6.3.4.11 | dga:DEGR_01000 or fhw:RN87_03530 | -
rxn06864_c: Biotinyl-5'-AMP:apo-[carboxylase] ligase (AMP-forming) | Apo-[carboxylase] + Biotinyl-5-AMP <-> AMP + 2 H+ + Holo-[carboxylase] | cytosol | 6.3.4.10, 6.3.4.11, 6.3.4.15 | dga:DEGR_01000 or fhw:RN87_03530 | -
rxn02297_c: 6-Carboxyhexanoyl-Coa:L-Alanine C-Carboxyhexanoyltransferase (Decarboxylating) | Pimeloyl-CoA + L-Alanine + H+ <-> 8-Amino-7-oxononanoate + CoA + CO2 | cytosol | 2.3.1.47 | fnt:HMPREF0405_00916 | -
rxn27779_c: 7,8-diaminonanoate transaminase | 8-Amino-7-oxononanoate + S-Adenosyl-L-methionine <-> 7-8-Diaminononanoate + S-Adenosyl-4-methylthio-2-oxobutanoate | cytosol | 2.6.1.62 | fhw:RN87_07895 | -
rxn27785_c: 7,8-Diaminononanoate:carbon-dioxide cyclo-ligase | ATP + CO2 + 7-8-Diaminononanoate -> Dethiobiotin + ADP + Phosphate + 3 H+ | cytosol | 6.3.3.3 | fhw:RN87_07890 | -

Genes: fnc:HMPREF0946_00323, fnu:FN0851, cbn:CbC4_0593, dga:DEGR_01000, fhw:RN87_03530, fhw:RN87_07895, fnt:HMPREF0405_00916, fhw:RN87_07890